One subsystem of bg11-EX_photon_e159.35-EX_no3_e0.08-no_N_3d_28Context_Model (extrevaro/e-merlin), a genome-scale metabolic model of an organism or community that the file does not name: 6 reactions and 6 genes.
The model file names no subsystems; reactions are grouped by the subsystem or pathway that their identifiers have in BiGG, VMH, KEGG or MetaCyc, so a group may be only a fragment of its pathway.

reaction | equation | compartment | EC | gene rule | PMID
Carbamate kinase | ATP C10H12N5O13P3 + CO2 + Ammonium => ADP C10H12N5O10P2 + 2 H+ + Carbamoyl phosphate | cytosol | 2.7.2.2 | SGL_RS18255 | -
Glycine cleavage system, cytosol | NADH + CO2 + Ammonium + 5,10-Methylenetetrahydrofolate => NAD+ + 5,6,7,8-Tetrahydrofolate + Glycine | cytosol | 1.4.4.2, 1.8.1.4, 2.1.2.10 | SGL_RS12745 | -
L-glutamate ferredoxin oxidoreductase | 2 H+ + 2-Oxoglutarate + 2 Reduced ferredoxin + L-Glutamine => 2 L-Glutamate + 2 Oxidized ferredoxin | cytosol | 1.4.7.1 | SGL_RS17380 | -
Ferredoxin-nitrate reductase | 2 H+ + 2 Reduced ferredoxin + Nitrate => H2O + 2 Oxidized ferredoxin + Nitrite | cytosol | 1.7.7.2 | SGL_RS06575 | -
Ferredoxin-Nitrite Reductase | 8 H+ + 6 Reduced ferredoxin + Nitrite => 2 H2O + Ammonium + 6 Oxidized ferredoxin | cytosol | 1.7.7.1 | SGL_RS14775 | -
Cyanate aminohydrolase | 3 H+ + Bicarbonate + Cyanate => 2 CO2 + Ammonium | cytosol | 4.2.1.104 | SGL_RS14780 | -

Genes: SGL_RS18255, SGL_RS12745, SGL_RS17380, SGL_RS06575, SGL_RS14775, SGL_RS14780

Subsystem: Nitrogen metabolism